Pathway: Biosynthesis of cofactors - Arcobacter aquimarinus
KEGG pathway aaqi01240
Organism: Arcobacter aquimarinus (Prokaryotes > Bacteria > Campylobacterota > Arcobacter)
Derived from the reference map by orthology, which does not show that the pathway is active here.
Class: Pathway map

Heme biosynthesis, plants and bacteria, glutamate => heme (module M00121, complete in this genome):
1) L-Glutamate => L-Glutamyl-tRNA(Glu). tRNA(Glu) + L-Glutamate + ATP <=> L-Glutamyl-tRNA(Glu) + Diphosphate + AMP (R05578, EC 6.1.1.17). Catalysed by glutamyl-tRNA synthetase: gltX2 (AAQM_0060), gltX1 (AAQM_1278).
2) L-Glutamyl-tRNA(Glu) => (S)-4-Amino-5-oxopentanoate. L-Glutamyl-tRNA(Glu) + NADPH + H+ <=> (S)-4-Amino-5-oxopentanoate + tRNA(Glu) + NADP+ (R04109, EC 1.2.1.70). Catalysed by glutamyl-tRNA reductase: hemA (AAQM_0450).
3) (S)-4-Amino-5-oxopentanoate => 5-Aminolevulinate. 5-Aminolevulinate <=> (S)-4-Amino-5-oxopentanoate (R02272, EC 5.4.3.8). Catalysed by glutamate-1-semialdehyde 2,1-aminomutase: hemL (AAQM_1583).
4) 5-Aminolevulinate => Porphobilinogen. 2 5-Aminolevulinate <=> Porphobilinogen + 2 H2O (R00036, EC 4.2.1.24). Catalysed by porphobilinogen synthase: hemB (AAQM_1391).
5) Porphobilinogen => Hydroxymethylbilane. 4 Porphobilinogen + H2O <=> Hydroxymethylbilane + 4 Ammonia (R00084, EC 2.5.1.61). Catalysed by hydroxymethylbilane synthase: hemC (AAQM_0346).
6) Hydroxymethylbilane => Uroporphyrinogen III. Hydroxymethylbilane <=> Uroporphyrinogen III + H2O (R03165, EC 4.2.1.75). Catalysed by uroporphyrinogen-III synthase: hemD (AAQM_1232).
7) Uroporphyrinogen III => Coproporphyrinogen III. Uroporphyrinogen III <=> Coproporphyrinogen III + 4 CO2 (R03197, EC 4.1.1.37). Catalysed by uroporphyrinogen decarboxylase: hemE (AAQM_1956).
8) Coproporphyrinogen III => Protoporphyrinogen IX. Coproporphyrinogen III + Oxygen <=> Protoporphyrinogen IX + 2 CO2 + 2 H2O (R03220, EC 1.3.3.3). Catalysed by coproporphyrinogen III oxidase: hemF (AAQM_1101). Alternatively: Coproporphyrinogen III + 2 S-Adenosyl-L-methionine <=> Protoporphyrinogen IX + 2 CO2 + 2 L-Methionine + 2 5'-Deoxyadenosine (R06895, EC 1.3.98.3). Catalysed by oxygen-independent coproporphyrinogen III oxidase: hemN2 (AAQM_1398).
9) Protoporphyrinogen IX => Protoporphyrin. Protoporphyrinogen IX + 3 Acceptor <=> Protoporphyrin + 3 Reduced acceptor (R12605, EC 1.3.99.-). Catalysed by protoporphyrinogen IX oxidase: AAQM_0050.
10) Protoporphyrin => Heme. Protoporphyrin + Fe2+ <=> Heme + 2 H+ (R00310, EC 4.98.1.1). Catalysed by protoporphyrin/coproporphyrin ferrochelatase: hemH1 (AAQM_0584), hemH2 (AAQM_1525).

Pyrimidine ribonucleotide biosynthesis, UMP => UDP/UTP,CDP/CTP (module M00052, complete in this genome):
1) UMP <=> UDP. ATP + UMP <=> ADP + UDP (R00158, EC 2.7.4.22). Catalysed by uridylate kinase: pyrH (AAQM_1774).
2) UDP <=> UTP. ATP + UDP <=> ADP + UTP (R00156, EC 2.7.4.6). Catalysed by nucleoside-diphosphate kinase: ndk (AAQM_0338).
3) UTP => CTP. ATP + UTP + Ammonia <=> ADP + Orthophosphate + CTP (R00571, EC 6.3.4.2). Catalysed by CTP synthase: pyrG (AAQM_2445). Alternatively: ATP + UTP + L-Glutamine + H2O <=> ADP + Orthophosphate + CTP + L-Glutamate (R00573, EC 6.3.4.2). Catalysed by CTP synthase: pyrG.
4) CTP <=> CDP. ATP + CDP <=> ADP + CTP (R00570, EC 2.7.4.6). Catalysed by nucleoside-diphosphate kinase: ndk.

NAD biosynthesis, aspartate => quinolinate => NAD (module M00115, complete in this genome):
1) L-Aspartate => Iminoaspartate. L-Aspartate + Oxygen <=> Iminoaspartate + Hydrogen peroxide (R00481, EC 1.4.3.16). Catalysed by L-aspartate oxidase: nadB (AAQM_0959).
2) Iminoaspartate => Quinolinate. Quinolinate + 2 H2O + Orthophosphate <=> Iminoaspartate + Glycerone phosphate (R04292, EC 2.5.1.72). Catalysed by quinolinate synthase: nadA (AAQM_2245).
3) Quinolinate => Nicotinate D-ribonucleotide. Nicotinate D-ribonucleotide + Diphosphate + CO2 <=> Quinolinate + 5-Phospho-alpha-D-ribose 1-diphosphate (R03348, EC 2.4.2.19). Catalysed by nicotinate-nucleotide pyrophosphorylase (carboxylating): nadC (AAQM_2244).
4) Nicotinate D-ribonucleotide => Deamino-NAD+. ATP + Nicotinate D-ribonucleotide <=> Diphosphate + Deamino-NAD+ (R03005, EC 2.7.7.18). Catalysed by nicotinate-nucleotide adenylyltransferase: nadD (AAQM_2288).
5) Deamino-NAD+ => NAD+. ATP + Deamino-NAD+ + Ammonia <=> AMP + Diphosphate + NAD+ (R00189, EC 6.3.1.5). Catalysed by NAD+ synthase: nadE (AAQM_1402).

Pantothenate biosynthesis, valine/L-aspartate => pantothenate (module M00119, complete in this genome):
1) L-Valine <=> 3-Methyl-2-oxobutanoic acid. L-Valine + 2-Oxoglutarate <=> 3-Methyl-2-oxobutanoic acid + L-Glutamate (R01214, EC 2.6.1.42). Catalysed by branched-chain amino acid aminotransferase: ilvE (AAQM_0127).
2) 3-Methyl-2-oxobutanoic acid => 2-Dehydropantoate. 5,10-Methylenetetrahydrofolate + 3-Methyl-2-oxobutanoic acid + H2O <=> Tetrahydrofolate + 2-Dehydropantoate (R01226, EC 2.1.2.11). Catalysed by 3-methyl-2-oxobutanoate hydroxymethyltransferase: panB (AAQM_1942).
3) 2-Dehydropantoate => (R)-Pantoate. (R)-Pantoate + NADP+ <=> 2-Dehydropantoate + NADPH + H+ (R02472, EC 1.1.1.169). Catalysed by 2-dehydropantoate 2-reductase: panE (AAQM_0987).
4) New starting compound: L-Aspartate => beta-Alanine. L-Aspartate <=> beta-Alanine + CO2 (R00489, EC 4.1.1.11). Catalysed by aspartate 1-decarboxylase: panD (AAQM_0491).
5) (R)-Pantoate + beta-Alanine => Pantothenate. ATP + (R)-Pantoate + beta-Alanine <=> AMP + Diphosphate + Pantothenate (R02473, EC 6.3.2.1). Catalysed by pantoate--beta-alanine ligase: panC (AAQM_0283).

Coenzyme A biosynthesis, pantothenate => CoA (module M00120, complete in this genome):
1) Pantothenate => D-4'-Phosphopantothenate. ATP + Pantothenate <=> ADP + D-4'-Phosphopantothenate (R03018, EC 2.7.1.33). Catalysed by type III pantothenate kinase: coaX (AAQM_0390).
2) D-4'-Phosphopantothenate => (R)-4'-Phosphopantothenoyl-L-cysteine. CTP + D-4'-Phosphopantothenate + L-Cysteine <=> CMP + Diphosphate + (R)-4'-Phosphopantothenoyl-L-cysteine (R04231, EC 6.3.2.5). Catalysed by phosphopantothenoylcysteine decarboxylase / phosphopantothenate---cysteine ligase: dfp (AAQM_2363).
3) (R)-4'-Phosphopantothenoyl-L-cysteine => Pantetheine 4'-phosphate. (R)-4'-Phosphopantothenoyl-L-cysteine <=> Pantetheine 4'-phosphate + CO2 (R03269, EC 4.1.1.36). Catalysed by phosphopantothenoylcysteine decarboxylase / phosphopantothenate---cysteine ligase: dfp.
4) Pantetheine 4'-phosphate => Dephospho-CoA. ATP + Pantetheine 4'-phosphate <=> Diphosphate + Dephospho-CoA (R03035, EC 2.7.7.3). Catalysed by pantetheine-phosphate adenylyltransferase: coaD (AAQM_1063).
5) Dephospho-CoA => CoA. ATP + Dephospho-CoA <=> ADP + CoA (R00130, EC 2.7.1.24). Catalysed by dephospho-CoA kinase: coaE (AAQM_0102).

Biotin biosynthesis, pimeloyl-ACP/CoA => biotin (module M00123, complete in this genome):
1) Pimeloyl-[acyl-carrier protein] => 8-Amino-7-oxononanoate. Pimeloyl-[acyl-carrier protein] + L-Alanine <=> 8-Amino-7-oxononanoate + Acyl-carrier protein + CO2 (R10124, EC 2.3.1.47). Catalysed by 8-amino-7-oxononanoate synthase: bioF (AAQM_0318).
2) New starting compound: Pimeloyl-CoA => 8-Amino-7-oxononanoate. Pimeloyl-CoA + L-Alanine <=> 8-Amino-7-oxononanoate + CoA + CO2 (R03210, EC 2.3.1.47). Catalysed by 8-amino-7-oxononanoate synthase: bioF.
3) 8-Amino-7-oxononanoate => 7,8-Diaminononanoate. S-Adenosyl-L-methionine + 8-Amino-7-oxononanoate <=> S-Adenosyl-4-methylthio-2-oxobutanoate + 7,8-Diaminononanoate (R03231, EC 2.6.1.62). Catalysed by adenosylmethionine---8-amino-7-oxononanoate aminotransferase: bioA (AAQM_0645).
4) 7,8-Diaminononanoate => Dethiobiotin. ATP + 7,8-Diaminononanoate + CO2 <=> ADP + Orthophosphate + Dethiobiotin (R03182, EC 6.3.3.3). Catalysed by dethiobiotin synthetase: bioD (AAQM_2069).
5) Dethiobiotin => Biotin. Dethiobiotin + Sulfur donor + 2 S-Adenosyl-L-methionine + 2 e- + 2 H+ <=> Biotin + 2 L-Methionine + 2 5'-Deoxyadenosine (R01078, EC 2.8.1.6). Catalysed by biotin synthase: bioB (AAQM_2390).

Molybdenum cofactor biosynthesis, GTP => molybdenum cofactor (module M00880, complete in this genome):
1) GTP => (8S)-3',8-Cyclo-7,8-dihydroguanosine 5'-triphosphate. GTP + S-Adenosyl-L-methionine + Reduced acceptor <=> (8S)-3',8-Cyclo-7,8-dihydroguanosine 5'-triphosphate + 5'-Deoxyadenosine + L-Methionine + Acceptor (R09394, EC 4.1.99.22). Catalysed by GTP 3',8-cyclase: moaA (AAQM_0419).
2) (8S)-3',8-Cyclo-7,8-dihydroguanosine 5'-triphosphate => Precursor Z. (8S)-3',8-Cyclo-7,8-dihydroguanosine 5'-triphosphate + H2O <=> Precursor Z + Diphosphate (R11372, EC 4.6.1.17). Catalysed by cyclic pyranopterin monophosphate synthase: moaC (AAQM_2456).
3) Precursor Z => Molybdopterin. Precursor Z + 2 Thiocarboxy-[sulfur-carrier protein] <=> Molybdopterin + 2 Sulfur-carrier protein (R09395, EC 2.8.1.12). Catalysed by molybdopterin synthase catalytic subunit: moaE (AAQM_2169).
4) Molybdopterin => Adenylated molybdopterin. ATP + Molybdopterin <=> Diphosphate + Adenylated molybdopterin (R09726, EC 2.7.7.75). Catalysed by molybdopterin adenylyltransferase: mogA (AAQM_1518).
5) Adenylated molybdopterin => Molybdoenzyme molybdenum cofactor. Adenylated molybdopterin + Molybdate <=> Molybdoenzyme molybdenum cofactor + AMP + H2O (R09735, EC 2.10.1.1). Catalysed by molybdopterin molybdotransferase: moeA1 (AAQM_1214), moeA2 (AAQM_2218).

Menaquinone biosynthesis, modified futalosine pathway (module M00931, complete in this genome):
1) Chorismate => 3-[(1-Carboxyvinyl)oxy]benzoate. Chorismate <=> 3-[(1-Carboxyvinyl)oxy]benzoate + H2O (R10666, EC 4.2.1.151). Catalysed by chorismate dehydratase: mqnA2 (AAQM_2171).
2) 3-[(1-Carboxyvinyl)oxy]benzoate => 6-Amino-6-deoxyfutalosine. S-Adenosyl-L-methionine + 3-[(1-Carboxyvinyl)oxy]benzoate + H2O <=> 6-Amino-6-deoxyfutalosine + L-Methionine + HCO3- (R10667, EC 2.5.1.120). Catalysed by aminodeoxyfutalosine synthase: AAQM_0315.
3) 6-Amino-6-deoxyfutalosine => Dehypoxanthine futalosine. 6-Amino-6-deoxyfutalosine + H2O <=> Dehypoxanthine futalosine + Adenine (R10668, EC 3.2.2.30). Catalysed by adenosylhomocysteine/aminodeoxyfutalosine nucleosidase: pfs (AAQM_0696).
4) Dehypoxanthine futalosine => Cyclic dehypoxanthine futalosine. Dehypoxanthine futalosine + S-Adenosyl-L-methionine <=> Cyclic dehypoxanthine futalosine + 5'-Deoxyadenosine + L-Methionine (R08588, EC 1.21.98.1). Catalysed by cyclic dehypoxanthinyl futalosine synthase: mqnC (AAQM_1276).
5) Cyclic dehypoxanthine futalosine => 1,4-Dihydroxy-6-naphthoate. Cyclic dehypoxanthine futalosine <=> 1,4-Dihydroxy-6-naphthoate + Glycerone (R08589, EC 4.1.99.29). Catalysed by 5,8-dihydroxy-2-naphthoate synthase: mqnD (AAQM_2394).

Adenine ribonucleotide biosynthesis, IMP => ADP,ATP (module M00049, complete in this genome):
1) IMP => N6-(1,2-Dicarboxyethyl)-AMP. GTP + IMP + L-Aspartate <=> GDP + Orthophosphate + N6-(1,2-Dicarboxyethyl)-AMP (R01135, EC 6.3.4.4). Catalysed by adenylosuccinate synthase: purA (AAQM_0112), AAQM_2439.
2) N6-(1,2-Dicarboxyethyl)-AMP => AMP. N6-(1,2-Dicarboxyethyl)-AMP <=> Fumarate + AMP (R01083, EC 4.3.2.2). Catalysed by adenylosuccinate lyase: purB (AAQM_0011).
3) AMP => ADP. ATP + AMP <=> 2 ADP (R00127, EC 2.7.4.3). Catalysed by adenylate kinase: adkII (AAQM_0824), adk (AAQM_0825).
4) ADP => ATP. ATP + NDP <=> ADP + Nucleoside triphosphate (R00331, EC 2.7.4.6). Catalysed by nucleoside-diphosphate kinase: ndk.

Pimeloyl-ACP biosynthesis, BioC-BioH pathway, malonyl-ACP => pimeloyl-ACP (module M00572, partly present):
1) Malonyl-[acyl-carrier protein] => Malonyl-[acp] methyl ester. S-Adenosyl-L-methionine + Malonyl-[acyl-carrier protein] <=> S-Adenosyl-L-homocysteine + Malonyl-[acp] methyl ester (R09543, EC 2.1.1.197). Catalysed by malonyl-CoA O-methyltransferase: AAQM_2465.
2) Malonyl-[acp] methyl ester => 3-Ketoglutaryl-[acp] methyl ester. Malonyl-[acp] methyl ester + Malonyl-[acyl-carrier protein] <=> 3-Ketoglutaryl-[acp] methyl ester + CO2 + Acyl-carrier protein (R10115, EC 2.3.1.179, 2.3.1.41). Catalysed by 3-oxoacyl-[acyl-carrier-protein] synthase I: AAQM_0208; 3-oxoacyl-[acyl-carrier-protein] synthase II: AAQM_0193, fabF (AAQM_2224).
3) 3-Ketoglutaryl-[acp] methyl ester => 3-Hydroxyglutaryl-[acp] methyl ester. 3-Ketoglutaryl-[acp] methyl ester + NADPH + H+ <=> 3-Hydroxyglutaryl-[acp] methyl ester + NADP+ (R10116, EC 1.1.1.100). Catalysed by 3-oxoacyl-[acyl-carrier protein] reductase: AAQM_0201, fabG (AAQM_2222).
4) 3-Hydroxyglutaryl-[acp] methyl ester => Enoylglutaryl-[acp] methyl ester. 3-Hydroxyglutaryl-[acp] methyl ester <=> Enoylglutaryl-[acp] methyl ester + H2O (R10117, EC 4.2.1.59). Catalysed by 3-hydroxyacyl-[acyl-carrier-protein] dehydratase: AAQM_0205, fabZ (AAQM_2422).
5) Enoylglutaryl-[acp] methyl ester => Glutaryl-[acp] methyl ester. Enoylglutaryl-[acp] methyl ester + NADPH + H+ <=> Glutaryl-[acp] methyl ester + NADP+ (R10118, EC 1.3.1.10). Catalysed by enoyl-[acyl-carrier protein] reductase I: fabI (AAQM_2284).
6) Glutaryl-[acp] methyl ester => 3-Ketopimeloyl-[acp] methyl ester. Glutaryl-[acp] methyl ester + Malonyl-[acyl-carrier protein] <=> 3-Ketopimeloyl-[acp] methyl ester + CO2 + Acyl-carrier protein (R10119, EC 2.3.1.179, 2.3.1.41). Catalysed by 3-oxoacyl-[acyl-carrier-protein] synthase I: AAQM_0208; 3-oxoacyl-[acyl-carrier-protein] synthase II: AAQM_0193, fabF.
7) 3-Ketopimeloyl-[acp] methyl ester => 3-Hydroxypimeloyl-[acp] methyl ester. 3-Ketopimeloyl-[acp] methyl ester + NADPH + H+ <=> 3-Hydroxypimeloyl-[acp] methyl ester + NADP+ (R10120, EC 1.1.1.100). Catalysed by 3-oxoacyl-[acyl-carrier protein] reductase: AAQM_0201, fabG.
8) 3-Hydroxypimeloyl-[acp] methyl ester => Enoylpimeloyl-[acp] methyl ester. 3-Hydroxypimeloyl-[acp] methyl ester <=> Enoylpimeloyl-[acp] methyl ester + H2O (R10121, EC 4.2.1.59). Catalysed by 3-hydroxyacyl-[acyl-carrier-protein] dehydratase: AAQM_0205, fabZ.
9) Enoylpimeloyl-[acp] methyl ester => Pimeloyl-[acyl-carrier protein] methyl ester. Enoylpimeloyl-[acp] methyl ester + NADPH + H+ <=> Pimeloyl-[acyl-carrier protein] methyl ester + NADP+ (R10122, EC 1.3.1.10). Catalysed by enoyl-[acyl-carrier protein] reductase I: fabI.
10) Pimeloyl-[acyl-carrier protein] methyl ester => Pimeloyl-[acyl-carrier protein]. Reaction R09725. No gene is listed for this step.

Riboflavin biosynthesis, plants and bacteria, GTP => riboflavin/FMN/FAD (module M00125, partly present):
1) GTP => 2,5-Diamino-6-(5-phospho-D-ribosylamino)pyrimidin-4(3H)-one. GTP + 4 H2O <=> Formate + 2,5-Diamino-6-(5-phospho-D-ribosylamino)pyrimidin-4(3H)-one + 2 Orthophosphate (R00425, EC 3.5.4.25). Catalysed by GTP cyclohydrolase II: ribA1 (AAQM_0129), ribA2 (AAQM_1390); 3,4-dihydroxy 2-butanone 4-phosphate synthase / GTP cyclohydrolase II: ribAB (AAQM_1294).
2) 2,5-Diamino-6-(5-phospho-D-ribosylamino)pyrimidin-4(3H)-one => 5-Amino-6-(5'-phosphoribosylamino)uracil. 2,5-Diamino-6-(5-phospho-D-ribosylamino)pyrimidin-4(3H)-one + H2O <=> 5-Amino-6-(5'-phosphoribosylamino)uracil + Ammonia (R03459, EC 3.5.4.26). Catalysed by diaminohydroxyphosphoribosylaminopyrimidine deaminase / 5-amino-6-(5-phosphoribosylamino)uracil reductase: ribD (AAQM_2234).
3) 5-Amino-6-(5'-phosphoribosylamino)uracil => 5-Amino-6-(5'-phospho-D-ribitylamino)uracil. 5-Amino-6-(5'-phospho-D-ribitylamino)uracil + NADP+ <=> 5-Amino-6-(5'-phosphoribosylamino)uracil + NADPH + H+ (R03458, EC 1.1.1.193). Catalysed by diaminohydroxyphosphoribosylaminopyrimidine deaminase / 5-amino-6-(5-phosphoribosylamino)uracil reductase: ribD.
4) 5-Amino-6-(5'-phospho-D-ribitylamino)uracil => 5-Amino-6-(1-D-ribitylamino)uracil. Reaction R07280. No gene is listed for this step.
5) New starting compound: D-Ribulose 5-phosphate => L-3,4-Dihydroxybutan-2-one 4-phosphate. D-Ribulose 5-phosphate <=> L-3,4-Dihydroxybutan-2-one 4-phosphate + Formate (R07281, EC 4.1.99.12). Catalysed by 3,4-dihydroxy 2-butanone 4-phosphate synthase / GTP cyclohydrolase II: ribAB.
6) 5-Amino-6-(1-D-ribitylamino)uracil + L-3,4-Dihydroxybutan-2-one 4-phosphate => 6,7-Dimethyl-8-(D-ribityl)lumazine. 5-Amino-6-(1-D-ribitylamino)uracil + L-3,4-Dihydroxybutan-2-one 4-phosphate <=> 6,7-Dimethyl-8-(D-ribityl)lumazine + 2 H2O + Orthophosphate (R04457, EC 2.5.1.78). Catalysed by 6,7-dimethyl-8-ribityllumazine synthase: ribH (AAQM_2036).
7) 6,7-Dimethyl-8-(D-ribityl)lumazine => Riboflavin. 2 6,7-Dimethyl-8-(D-ribityl)lumazine <=> Riboflavin + 5-Amino-6-(1-D-ribitylamino)uracil (R00066, EC 2.5.1.9). Catalysed by riboflavin synthase: ribE (AAQM_2427).
8) Riboflavin => FMN. ATP + Riboflavin <=> ADP + FMN (R00549, EC 2.7.1.26). Catalysed by riboflavin kinase / FMN adenylyltransferase: ribF (AAQM_2052).
9) FMN => FAD. ATP + FMN <=> Diphosphate + FAD (R00161, EC 2.7.7.2). Catalysed by riboflavin kinase / FMN adenylyltransferase: ribF.

Cobalamin biosynthesis, cobyrinate a,c-diamide => cobalamin (module M00122, partly present):
1) Cob(II)yrinate a,c diamide => Adenosyl cobyrinate a,c diamide. Reaction R12184. No gene is listed for this step.
2) Adenosyl cobyrinate a,c diamide => Adenosyl cobyrinate hexaamide. Adenosyl cobyrinate a,c diamide + 4 L-Glutamine + 4 ATP + 4 H2O <=> Adenosyl cobyrinate hexaamide + 4 L-Glutamate + 4 Orthophosphate + 4 ADP (R05225, EC 6.3.5.10). Catalysed by adenosylcobyric acid synthase: cbiP (AAQM_2325).
3) Adenosyl cobyrinate hexaamide => Adenosyl cobinamide. ATP + Adenosyl cobyrinate hexaamide + (R)-1-Aminopropan-2-ol <=> ADP + Orthophosphate + Adenosyl cobinamide (R07302, EC 6.3.1.10). Catalysed by adenosylcobinamide-phosphate synthase: cbiB (AAQM_2323).
4) Adenosyl cobinamide => Adenosyl cobinamide phosphate. Adenosyl cobinamide + ATP <=> Adenosyl cobinamide phosphate + ADP (R05221, EC 2.7.1.156). Catalysed by adenosylcobinamide kinase / adenosylcobinamide-phosphate guanylyltransferase: cobU (AAQM_2333). Alternatively: Adenosyl cobinamide + GTP <=> Adenosyl cobinamide phosphate + GDP (R06558, EC 2.7.1.156). Catalysed by adenosylcobinamide kinase / adenosylcobinamide-phosphate guanylyltransferase: cobU.
Alternative to steps 3-4: Adenosyl cobyrinate hexaamide => Adenosyl cobinamide phosphate. Adenosyl cobyrinate hexaamide + D-1-Aminopropan-2-ol O-phosphate + ATP <=> Adenosyl cobinamide phosphate + ADP + Orthophosphate (R06529, EC 6.3.1.10). Catalysed by adenosylcobinamide-phosphate synthase: cbiB.
5) Adenosyl cobinamide phosphate => Adenosine-GDP-cobinamide. Adenosyl cobinamide phosphate + GTP <=> Adenosine-GDP-cobinamide + Diphosphate (R05222, EC 2.7.7.62). Catalysed by adenosylcobinamide kinase / adenosylcobinamide-phosphate guanylyltransferase: cobU.
6) New starting compound: Dimethylbenzimidazole => N1-(5-Phospho-alpha-D-ribosyl)-5,6-dimethylbenzimidazole. Reaction R04148. No gene is listed for this step.
7) N1-(5-Phospho-alpha-D-ribosyl)-5,6-dimethylbenzimidazole => alpha-Ribazole. Reaction R04594. No gene is listed for this step.
8) Adenosine-GDP-cobinamide + alpha-Ribazole => Cobamide coenzyme. Cobamide coenzyme + GMP <=> Adenosine-GDP-cobinamide + alpha-Ribazole (R05223, EC 2.7.8.26). Catalysed by adenosylcobinamide-GDP ribazoletransferase: cobS (AAQM_2332).

De novo pyrimidine biosynthesis, glutamine (+ PRPP) => UMP (module M00051, partly present):
1) L-Glutamine => Carbamoyl phosphate. 2 ATP + L-Glutamine + HCO3- + H2O <=> 2 ADP + Orthophosphate + L-Glutamate + Carbamoyl phosphate (R00575, EC 6.3.5.5). Catalysed by carbamoyl-phosphate synthase large subunit: carB (AAQM_1512); carbamoyl-phosphate synthase small subunit: carA (AAQM_0114).
2) Carbamoyl phosphate => N-Carbamoyl-L-aspartate. Carbamoyl phosphate + L-Aspartate <=> Orthophosphate + N-Carbamoyl-L-aspartate (R01397, EC 2.1.3.2). Catalysed by aspartate carbamoyltransferase catalytic subunit: pyrB (AAQM_0327).
3) N-Carbamoyl-L-aspartate => (S)-Dihydroorotate. (S)-Dihydroorotate + H2O <=> N-Carbamoyl-L-aspartate (R01993, EC 3.5.2.3). Catalysed by dihydroorotase: pyrC (AAQM_0267), AAQM_0757.
4) (S)-Dihydroorotate => Orotate. (S)-Dihydroorotate + Quinone <=> Orotate + Hydroquinone (R01868, EC 1.3.5.2). Catalysed by dihydroorotate dehydrogenase: pyrD (AAQM_0902).
5) Orotate + 5-Phospho-alpha-D-ribose 1-diphosphate => Orotidine 5'-phosphate. Orotidine 5'-phosphate + Diphosphate <=> Orotate + 5-Phospho-alpha-D-ribose 1-diphosphate (R01870, EC 2.4.2.10). Catalysed by orotate phosphoribosyltransferase: pyrE (AAQM_2469).
6) Orotidine 5'-phosphate => UMP. Orotidine 5'-phosphate <=> UMP + CO2 (R00965, EC 4.1.1.23). Catalysed by orotidine-5'-phosphate decarboxylase: pyrF (AAQM_2038).

Thiamine biosynthesis, prokaryotes, AIR (+ DXP/tyrosine) => TMP/TPP (module M00127, partly present):
1) Sulfur-carrier protein => Adenylyl-[sulfur-carrier protein]. Reaction R07459. No gene is listed for this step.
2) Adenylyl-[sulfur-carrier protein] => Thiocarboxy-[sulfur-carrier protein]. [Enzyme]-S-sulfanylcysteine + Adenylyl-[sulfur-carrier protein] + Reduced acceptor <=> AMP + Thiocarboxy-[sulfur-carrier protein] + [Enzyme]-cysteine + Acceptor (R07461, EC 2.8.1.4). Catalysed by tRNA uracil 4-sulfurtransferase: thiI (AAQM_1628).
3) New starting compound: L-Tyrosine => Iminoglycine. Reaction R10246. No gene is listed for this step.
4) 1-Deoxy-D-xylulose 5-phosphate + Iminoglycine + Thiocarboxy-[sulfur-carrier protein] => 2-[(2R,5Z)-2-Carboxy-4-methylthiazol-5(2H)-ylidene]ethyl phosphate. 1-Deoxy-D-xylulose 5-phosphate + Iminoglycine + Thiocarboxy-[sulfur-carrier protein] <=> 2-[(2R,5Z)-2-Carboxy-4-methylthiazol-5(2H)-ylidene]ethyl phosphate + Sulfur-carrier protein + 2 H2O (R10247, EC 2.8.1.10). Catalysed by thiazole synthase: thiG (AAQM_0222).
5) 2-[(2R,5Z)-2-Carboxy-4-methylthiazol-5(2H)-ylidene]ethyl phosphate => 2-(2-Carboxy-4-methylthiazol-5-yl)ethyl phosphate. Reaction R09977. No gene is listed for this step.
6) New starting compound: Aminoimidazole ribotide => 4-Amino-2-methyl-5-(phosphooxymethyl)pyrimidine. Aminoimidazole ribotide + S-Adenosyl-L-methionine <=> 4-Amino-2-methyl-5-(phosphooxymethyl)pyrimidine + 5'-Deoxyadenosine + L-Methionine + Formate + CO (R03472, EC 4.1.99.17). Catalysed by phosphomethylpyrimidine synthase: thiC (AAQM_0121).
7) 4-Amino-2-methyl-5-(phosphooxymethyl)pyrimidine => 4-Amino-5-hydroxymethyl-2-methylpyrimidine diphosphate. Reaction R04509. No gene is listed for this step.
8) 4-Amino-5-hydroxymethyl-2-methylpyrimidine diphosphate + 2-(2-Carboxy-4-methylthiazol-5-yl)ethyl phosphate => Thiamin monophosphate. 4-Amino-5-hydroxymethyl-2-methylpyrimidine diphosphate + 2-(2-Carboxy-4-methylthiazol-5-yl)ethyl phosphate <=> Thiamin monophosphate + Diphosphate + CO2 (R10712, EC 2.5.1.3). Catalysed by thiamine-phosphate pyrophosphorylase: thiE (AAQM_0512), AAQM_2208.
9) Thiamin monophosphate => Thiamin diphosphate. ATP + Thiamin monophosphate <=> ADP + Thiamin diphosphate (R00617, EC 2.7.4.16). Catalysed by thiamine-monophosphate kinase: thiL (AAQM_0782).

Pyridoxal phosphate biosynthesis, erythrose-4P => pyridoxal-P (module M00124, partly present):
1) D-Erythrose 4-phosphate <=> 4-Phospho-D-erythronate. Reaction R01825. No gene is listed for this step.
2) 4-Phospho-D-erythronate <=> 2-Oxo-3-hydroxy-4-phosphobutanoate. Reaction R04210. No gene is listed for this step.
3) 2-Oxo-3-hydroxy-4-phosphobutanoate <=> O-Phospho-4-hydroxy-L-threonine. Reaction R05085. No gene is listed for this step.
4) O-Phospho-4-hydroxy-L-threonine => 2-Amino-3-oxo-4-phosphonooxybutyrate. O-Phospho-4-hydroxy-L-threonine + NAD+ <=> 2-Amino-3-oxo-4-phosphonooxybutyrate + NADH + H+ (R05681, EC 1.1.1.262). Catalysed by 4-hydroxythreonine-4-phosphate dehydrogenase: pdxA (AAQM_1772).
5) 2-Amino-3-oxo-4-phosphonooxybutyrate => 3-Amino-2-oxopropyl phosphate. 2-Amino-3-oxo-4-phosphonooxybutyrate <=> 3-Amino-2-oxopropyl phosphate + CO2 (R07406, EC 1.1.1.262). Catalysed by 4-hydroxythreonine-4-phosphate dehydrogenase: pdxA.
6) 3-Amino-2-oxopropyl phosphate => Pyridoxine phosphate. 3-Amino-2-oxopropyl phosphate + 1-Deoxy-D-xylulose 5-phosphate <=> Pyridoxine phosphate + Orthophosphate + 2 H2O (R05838, EC 2.6.99.2). Catalysed by pyridoxine 5-phosphate synthase: pdxJ (AAQM_1771).
7) Pyridoxine phosphate => Pyridoxal phosphate. Pyridoxine phosphate + Oxygen <=> Hydrogen peroxide + Pyridoxal phosphate (R00278, EC 1.4.3.5). Catalysed by pyridoxamine 5'-phosphate oxidase: pdxH (AAQM_0754).

C1-unit interconversion, prokaryotes (module M00140, partly present):
1) Tetrahydrofolate => 5,10-Methylenetetrahydrofolate. 5,10-Methylenetetrahydrofolate + Glycine + H2O <=> Tetrahydrofolate + L-Serine (R00945, EC 2.1.2.1). Catalysed by glycine hydroxymethyltransferase: glyA2 (AAQM_1680), glyA3 (AAQM_1684), glyA1 (AAQM_1768).
2) 5,10-Methylenetetrahydrofolate <=> 5,10-Methenyltetrahydrofolate. 5,10-Methylenetetrahydrofolate + NADP+ <=> 5,10-Methenyltetrahydrofolate + NADPH (R01220, EC 1.5.1.5). Catalysed by methylenetetrahydrofolate dehydrogenase (NADP+) / methenyltetrahydrofolate cyclohydrolase: folD (AAQM_1784).
3) 5,10-Methenyltetrahydrofolate <=> 10-Formyltetrahydrofolate. 5,10-Methenyltetrahydrofolate + H2O <=> 10-Formyltetrahydrofolate + H+ (R01655, EC 3.5.4.9). Catalysed by methylenetetrahydrofolate dehydrogenase (NADP+) / methenyltetrahydrofolate cyclohydrolase: folD.
4) 10-Formyltetrahydrofolate => Tetrahydrofolate. Reaction R00943. No gene is listed for this step.

Further reactions:
Uroporphyrinogen III => Precorrin 2. 2 S-Adenosyl-L-methionine + Uroporphyrinogen III <=> 2 S-Adenosyl-L-homocysteine + Precorrin 2 (R03194, EC 2.1.1.107). Catalysed by uroporphyrin-III C-methyltransferase: cysG (AAQM_0415).
Demethylmenaquinol => Menaquinol. Demethylmenaquinol + S-Adenosyl-L-methionine <=> Menaquinol + S-Adenosyl-L-homocysteine (R09736, EC 2.1.1.163). Catalysed by demethylmenaquinone methyltransferase / 2-methoxy-6-polyprenyl-1,4-benzoquinol methylase: ubiE (AAQM_0485).
4-Hydroxybenzoate + all-trans-Polyprenyl diphosphate => 4-Hydroxy-3-polyprenylbenzoate. all-trans-Polyprenyl diphosphate + 4-Hydroxybenzoate <=> 4-Hydroxy-3-polyprenylbenzoate + Diphosphate (R05000, EC 2.5.1.39). Catalysed by 4-hydroxybenzoate polyprenyltransferase: ubiA (AAQM_0079).
4-Hydroxy-3-polyprenylbenzoate => 2-Polyprenylphenol. 2-Polyprenylphenol + CO2 <=> 4-Hydroxy-3-polyprenylbenzoate (R04985, EC 4.1.1.98). Catalysed by 4-hydroxy-3-polyprenylbenzoate decarboxylase: menA (AAQM_0386); flavin prenyltransferase: ubiX (AAQM_1064).
2-Methoxy-6-all-trans-polyprenyl-1,4-benzoquinol => 5-Methoxy-2-methyl-3-(all-trans-polyprenyl)benzene-1,4-diol. S-Adenosyl-L-methionine + 2-Methoxy-6-all-trans-polyprenyl-1,4-benzoquinol <=> S-Adenosyl-L-homocysteine + 5-Methoxy-2-methyl-3-(all-trans-polyprenyl)benzene-1,4-diol (R09737, EC 2.1.1.201). Catalysed by demethylmenaquinone methyltransferase / 2-methoxy-6-polyprenyl-1,4-benzoquinol methylase: ubiE.
Coproporphyrin III => Fe-coproporphyrin III. Fe-coproporphyrin III + 2 H+ <=> Coproporphyrin III + Fe2+ (R11329, EC 4.99.1.9). Catalysed by protoporphyrin/coproporphyrin ferrochelatase: hemH1, hemH2.
7,8-Dihydroneopterin => 6-(Hydroxymethyl)-7,8-dihydropterin. 7,8-Dihydroneopterin <=> Glycolaldehyde + 6-(Hydroxymethyl)-7,8-dihydropterin (R03504, EC 4.1.2.25). Catalysed by 7,8-dihydroneopterin aldolase/epimerase/oxygenase: folB (AAQM_2247).
6-(Hydroxymethyl)-7,8-dihydropterin => Dihydropteroate. 6-(Hydroxymethyl)-7,8-dihydropterin + 4-Aminobenzoate <=> Dihydropteroate + H2O (R03066, EC 2.5.1.15). Catalysed by dihydropteroate synthase: folP (AAQM_1273).
6-Hydroxymethyl-7,8-dihydropterin diphosphate => Dihydropteroate. 6-Hydroxymethyl-7,8-dihydropterin diphosphate + 4-Aminobenzoate <=> Diphosphate + Dihydropteroate (R03067, EC 2.5.1.15). Catalysed by dihydropteroate synthase: folP.
Dihydropteroate => Dihydrofolate. ATP + Dihydropteroate + L-Glutamate <=> ADP + Orthophosphate + Dihydrofolate (R02237, EC 6.3.2.12, 6.3.2.17). Catalysed by dihydrofolate synthase / folylpolyglutamate synthase: folC (AAQM_0463).
D-Glucose 1-phosphate => UDP-glucose. UTP + D-Glucose 1-phosphate <=> Diphosphate + UDP-glucose (R00289, EC 2.7.7.9). Catalysed by UTP--glucose-1-phosphate uridylyltransferase: galU (AAQM_0855).
6-Amino-6-deoxyfutalosine => Futalosine. 6-Amino-6-deoxyfutalosine + H2O <=> Futalosine + Ammonia (R10695, EC 3.5.4.40). Catalysed by aminodeoxyfutalosine deaminase: AAQM_0538.
8-Amino-7-(carboxyamino)nonanoate => Dethiobiotin. 8-Amino-7-(carboxyamino)nonanoate + ATP <=> Dethiobiotin + ADP + Orthophosphate (R12934, EC 6.3.3.3). Catalysed by dethiobiotin synthetase: bioD.
Chorismate => 4-Amino-4-deoxychorismate. Chorismate + L-Glutamine <=> 4-Amino-4-deoxychorismate + L-Glutamate (R01716, EC 2.6.1.85). Catalysed by para-aminobenzoate synthetase component I: pabB (AAQM_0328).
4-Amino-4-deoxychorismate => 4-Aminobenzoate. 4-Amino-4-deoxychorismate <=> 4-Aminobenzoate + Pyruvate (R05553, EC 4.1.3.38). Catalysed by 4-amino-4-deoxychorismate lyase: AAQM_0329.
GTP => 7,8-Dihydroneopterin 3'-triphosphate. GTP + H2O <=> 7,8-Dihydroneopterin 3'-triphosphate + Formate (R00424, EC 3.5.4.16). Catalysed by GTP cyclohydrolase IA: folE (AAQM_1848); GTP cyclohydrolase I: AAQM_2126.
7,8-Dihydroneopterin 3'-triphosphate => 6-Pyruvoyltetrahydropterin. 7,8-Dihydroneopterin 3'-triphosphate <=> 6-Pyruvoyltetrahydropterin + Triphosphate (R04286, EC 4.2.3.12). Catalysed by 6-pyruvoyltetrahydropterin/6-carboxytetrahydropterin synthase: AAQM_0756, queD (AAQM_2220).
4-Methyl-5-(2-phosphooxyethyl)thiazole + 4-Amino-5-hydroxymethyl-2-methylpyrimidine diphosphate => Thiamin monophosphate. 4-Amino-5-hydroxymethyl-2-methylpyrimidine diphosphate + 4-Methyl-5-(2-phosphooxyethyl)thiazole <=> Diphosphate + Thiamin monophosphate (R03223, EC 2.5.1.3). Catalysed by thiamine-phosphate pyrophosphorylase: thiE, AAQM_2208.
NAD+ => NADP+. ATP + NAD+ <=> ADP + NADP+ (R00104, EC 2.7.1.23). Catalysed by NAD+ kinase: ppnK (AAQM_2134).
Tetrahydrofolate <=> THF-L-glutamate. ATP + Tetrahydrofolate + L-Glutamate <=> ADP + Orthophosphate + THF-L-glutamate (R00942, EC 6.3.2.17). Catalysed by dihydrofolate synthase / folylpolyglutamate synthase: folC.
L-Methionine => S-Adenosyl-L-methionine. Orthophosphate + Diphosphate + S-Adenosyl-L-methionine <=> ATP + L-Methionine + H2O (R00177, EC 2.5.1.6). Catalysed by S-adenosylmethionine synthetase: metK (AAQM_0510).
L-Cysteine => [Enzyme]-S-sulfanylcysteine. [Enzyme]-cysteine + L-Cysteine <=> [Enzyme]-S-sulfanylcysteine + L-Alanine (R07460, EC 2.8.1.7). Catalysed by cysteine desulfurase: iscS (AAQM_1810).
Reduced FMN => Dimethylbenzimidazole. Reduced FMN + Oxygen <=> Dimethylbenzimidazole + D-Erythrose 4-phosphate + H2O (R09083, EC 1.13.11.79). Catalysed by 5,6-dimethylbenzimidazole synthase: bluB (AAQM_0045).
THF-polyglutamate <=> THF-polyglutamate. ATP + THF-polyglutamate(n) + L-Glutamate <=> ADP + Orthophosphate + THF-polyglutamate(n+1) (R04241, EC 6.3.2.17). Catalysed by dihydrofolate synthase / folylpolyglutamate synthase: folC.

Other genes on the map:
folK (AAQM_0535): 6-hydroxymethyl-7,8-dihydropterin pyrophosphokinase [K00950; EC 2.7.6.3]

Modules complete in this genome:
Adenine ribonucleotide biosynthesis, IMP => ADP,ATP (M00049)
Pyrimidine ribonucleotide biosynthesis, UMP => UDP/UTP,CDP/CTP (M00052)
NAD biosynthesis, aspartate => quinolinate => NAD (M00115)
Pantothenate biosynthesis, valine/L-aspartate => pantothenate (M00119)
Coenzyme A biosynthesis, pantothenate => CoA (M00120)
Heme biosynthesis, plants and bacteria, glutamate => heme (M00121)
Biotin biosynthesis, pimeloyl-ACP/CoA => biotin (M00123)
Molybdenum cofactor biosynthesis, GTP => molybdenum cofactor (M00880)
Menaquinone biosynthesis, modified futalosine pathway (M00931)
